# Microbial metabolism in diverse environments - Shewanella alkalitolerans (part 2 of 2)
KEGG pathway shns01120
Organism: Shewanella alkalitolerans (Prokaryotes > Bacteria > other Gammaproteobacteria > Shewanella)
Genes are placed on KEGG's reference pathway by orthology. The organism may not use every step.

Further reactions
Succinate semialdehyde <=> Succinate. Succinate semialdehyde + NAD+ + H2O <=> Succinate + NADH + H+ (R00713, EC 1.2.1.16). Catalysed by succinate-semialdehyde dehydrogenase / glutarate-semialdehyde dehydrogenase: K0J45_16290.
Succinate semialdehyde <=> Succinate. Succinate semialdehyde + NADP+ + H2O <=> Succinate + NADPH + H+ (R00714, EC 1.2.1.16, 1.2.1.79). Catalysed by succinate-semialdehyde dehydrogenase / glutarate-semialdehyde dehydrogenase: K0J45_16290.
L-Glutamate <=> L-Glutamine. 2 L-Glutamate + NADP+ <=> L-Glutamine + 2-Oxoglutarate + NADPH + H+ (R00114, EC 1.4.1.13). Catalysed by glutamate synthase (NADPH) large chain: gltB; glutamate synthase (NADPH) small chain: K0J45_05150.
L-Glutamate <=> 2-Oxoglutarate. L-Glutamate + NAD+ + H2O <=> 2-Oxoglutarate + Ammonia + NADH + H+ (R00243, EC 1.4.1.2). Catalysed by glutamate dehydrogenase: K0J45_09130.
2-Oxoglutarate <=> Succinyl-CoA. 2-Oxoglutarate + CoA + NAD+ <=> Succinyl-CoA + CO2 + NADH + H+ (R08549, EC 1.2.1.105). Catalysed by 2-oxoglutarate dehydrogenase E1 component: sucA (K0J45_08405); dihydrolipoyl dehydrogenase: lpdA; 2-oxoglutarate dehydrogenase E2 component (dihydrolipoamide succinyltransferase): odhB (K0J45_08410).
4-Aminobutanoate <=> Succinate semialdehyde. 4-Aminobutanoate + 2-Oxoglutarate <=> Succinate semialdehyde + L-Glutamate (R01648, EC 2.6.1.19). Catalysed by 4-aminobutyrate aminotransferase / (S)-3-amino-2-methylpropionate transaminase / 5-aminovalerate transaminase: gabT.
L-Glutamate <=> L-Glutamyl-tRNA(Glu). tRNA(Glu) + L-Glutamate + ATP <=> L-Glutamyl-tRNA(Glu) + Diphosphate + AMP (R05578, EC 6.1.1.17). Catalysed by glutamyl-tRNA synthetase: gltX (K0J45_07275).
L-Glutamyl-tRNA(Glu) <=> (S)-4-Amino-5-oxopentanoate. L-Glutamyl-tRNA(Glu) + NADPH + H+ <=> (S)-4-Amino-5-oxopentanoate + tRNA(Glu) + NADP+ (R04109, EC 1.2.1.70). Catalysed by glutamyl-tRNA reductase: hemA (K0J45_14940).
(S)-4-Amino-5-oxopentanoate <=> 5-Aminolevulinate. 5-Aminolevulinate <=> (S)-4-Amino-5-oxopentanoate (R02272, EC 5.4.3.8). Catalysed by glutamate-1-semialdehyde 2,1-aminomutase: hemL (K0J45_05060).
5-Aminolevulinate <=> Porphobilinogen. 2 5-Aminolevulinate <=> Porphobilinogen + 2 H2O (R00036, EC 4.2.1.24). Catalysed by porphobilinogen synthase: hemB (K0J45_17320).
Porphobilinogen <=> Hydroxymethylbilane. 4 Porphobilinogen + H2O <=> Hydroxymethylbilane + 4 Ammonia (R00084, EC 2.5.1.61). Catalysed by hydroxymethylbilane synthase: hemC (K0J45_01645).
Hydroxymethylbilane <=> Uroporphyrinogen III. Hydroxymethylbilane <=> Uroporphyrinogen III + H2O (R03165, EC 4.2.1.75). Catalysed by uroporphyrinogen-III synthase: K0J45_01640.
Uroporphyrinogen III <=> Precorrin 2. 2 S-Adenosyl-L-methionine + Uroporphyrinogen III <=> 2 S-Adenosyl-L-homocysteine + Precorrin 2 (R03194, EC 2.1.1.107). Catalysed by uroporphyrin-III C-methyltransferase: cobA (K0J45_03430); uroporphyrin-III C-methyltransferase: K0J45_01635.
Isocitrate <=> Glyoxylate. Isocitrate <=> Succinate + Glyoxylate (R00479, EC 4.1.3.1). Catalysed by isocitrate/methylisocitrate lyase: aceA.
Isocitrate <=> 2-Oxoglutarate. Isocitrate + NAD+ <=> 2-Oxoglutarate + CO2 + NADH + H+ (R00709, EC 1.1.1.41). Catalysed by isocitrate dehydrogenase (NAD+): K0J45_14175.
3-Phospho-D-glycerate <=> 3-Phosphonooxypyruvate. 3-Phospho-D-glycerate + NAD+ <=> 3-Phosphonooxypyruvate + NADH + H+ (R01513, EC 1.1.1.95). Catalysed by D-3-phosphoglycerate dehydrogenase / 2-oxoglutarate reductase: serA (K0J45_16385).
D-Fructose 6-phosphate <=> D-Erythrose 4-phosphate. D-Fructose 6-phosphate + Orthophosphate <=> Acetyl phosphate + D-Erythrose 4-phosphate + H2O (R00761, EC 4.1.2.22). Catalysed by xylulose-5-phosphate/fructose-6-phosphate phosphoketolase: K0J45_05450.
D-Ribose 5-phosphate <=> 5-Phospho-alpha-D-ribose 1-diphosphate. ATP + D-Ribose 5-phosphate <=> AMP + 5-Phospho-alpha-D-ribose 1-diphosphate (R01049, EC 2.7.6.1). Catalysed by ribose-phosphate pyrophosphokinase: K0J45_14955.
Glutaconyl-1-CoA <=> Crotonoyl-CoA. Glutaconyl-1-CoA <=> Crotonoyl-CoA + CO2 (R03028, EC 1.3.8.6, 7.2.4.5). Catalysed by carboxybiotin decarboxylase: K0J45_06130.
L-Serine <=> O-Acetyl-L-serine. L-Serine + Acetyl-CoA <=> O-Acetyl-L-serine + CoA (R00586, EC 2.3.1.30). Catalysed by serine O-acetyltransferase: cysE (K0J45_11830).
Hydrogen sulfide + O-Acetyl-L-serine <=> Acetate + L-Cysteine. O-Acetyl-L-serine + Hydrogen sulfide <=> L-Cysteine + Acetate (R00897, EC 2.5.1.47). Catalysed by cysteine synthase: cysK (K0J45_12265).
L-Serine <=> 5,10-Methylenetetrahydromethanopterin. L-Serine + 5,6,7,8-Tetrahydromethanopterin <=> 5,10-Methylenetetrahydromethanopterin + Glycine + H2O (R09099, EC 2.1.2.1). Catalysed by glycine hydroxymethyltransferase: K0J45_05920.
2-Phospho-D-glycerate <=> 3-Phospho-D-glycerate (R01518, EC 5.4.2.12). Catalysed by 2,3-bisphosphoglycerate-independent phosphoglycerate mutase: gpmM (K0J45_19495).
alpha-D-Glucose 6-phosphate <=> beta-D-Fructose 6-phosphate (R02740, EC 5.3.1.9). Catalysed by glucose-6-phosphate isomerase: pgi.
Homogentisate <=> 4-Maleylacetoacetate. Homogentisate + Oxygen <=> 4-Maleylacetoacetate (R02519, EC 1.13.11.5). Catalysed by homogentisate 1,2-dioxygenase: K0J45_11030.
4-Maleylacetoacetate <=> 4-Fumarylacetoacetate (R03181, EC 5.2.1.2). Catalysed by maleylacetoacetate isomerase: maiA (K0J45_07180).
4-Hydroxybenzoate <=> Phenol. 4-Hydroxybenzoate <=> Phenol + CO2 (R01238, EC 4.1.1.61). Catalysed by flavin prenyltransferase: K0J45_16145.
Formate <=> CO2. Formate + NAD+ <=> H+ + CO2 + NADH (R00519, EC 1.17.1.9). Catalysed by formate dehydrogenase major subunit: K0J45_00290, K0J45_00310, fdhF (K0J45_04125); formate dehydrogenase iron-sulfur subunit: fdh3B (K0J45_00295), fdh3B (K0J45_00315); formate dehydrogenase subunit gamma: K0J45_00300, K0J45_00320, K0J45_01255.
S-(Hydroxymethyl)glutathione <=> S-Formylglutathione. S-(Hydroxymethyl)glutathione + NAD+ <=> S-Formylglutathione + NADH + H+ (R06983, EC 1.1.1.284). Catalysed by S-(hydroxymethyl)glutathione dehydrogenase / alcohol dehydrogenase: K0J45_07825.
S-Formylglutathione <=> Formate. S-Formylglutathione + H2O <=> Formate + Glutathione (R00527, EC 3.1.2.12). Catalysed by S-formylglutathione hydrolase: fghA (K0J45_07830).
Methylamine <=> N-Methyl-L-glutamate. Methylamine + L-Glutamate <=> Ammonia + N-Methyl-L-glutamate (R01586, EC 2.1.1.21). Catalysed by methylamine---glutamate N-methyltransferase subunit C: K0J45_15350.
D-Gluconic acid <=> 2-Keto-D-gluconic acid. D-Gluconic acid + FAD <=> 2-Keto-D-gluconic acid + FADH2 (R01741, EC 1.1.99.3). Catalysed by gluconate 2-dehydrogenase gamma chain: K0J45_15345.
L-Aspartate 4-semialdehyde <=> (2S,4S)-4-Hydroxy-2,3,4,5-tetrahydrodipicolinate. L-Aspartate 4-semialdehyde + Pyruvate <=> (2S,4S)-4-Hydroxy-2,3,4,5-tetrahydrodipicolinate + H2O (R10147, EC 4.3.3.7). Catalysed by 4-hydroxy-tetrahydrodipicolinate synthase: dapA (K0J45_09430).
3-Hydroxypimeloyl-CoA <=> 3-Oxopimeloyl-CoA. 3-Hydroxypimeloyl-CoA + NAD+ <=> 3-Oxopimeloyl-CoA + NADH + H+ (R05305, EC 1.1.1.35). Catalysed by 3-hydroxyacyl-CoA dehydrogenase / enoyl-CoA hydratase / 3-hydroxybutyryl-CoA epimerase: fadJ; 3-hydroxyacyl-CoA dehydrogenase / enoyl-CoA hydratase / 3-hydroxybutyryl-CoA epimerase / enoyl-CoA isomerase: fadB; 3-hydroxyacyl-CoA dehydrogenase: K0J45_14695.
3-Oxopimeloyl-CoA <=> Glutaryl-CoA. 3-Oxopimeloyl-CoA + CoA <=> Glutaryl-CoA + Acetyl-CoA (R05586, EC 2.3.1.16). Catalysed by acetyl-CoA acyltransferase: fadA, fadI, K0J45_14665.
Ammonia <=> L-Glutamine. ATP + L-Glutamate + Ammonia <=> ADP + Orthophosphate + L-Glutamine (R00253, EC 6.3.1.2). Catalysed by glutamine synthetase: K0J45_04925, glnA (K0J45_18240).
Acrylic acid <=> Propanoate (R13556, EC 1.3.-.-). Catalysed by acrylate reductase flavoprotein subunit: K0J45_01415, K0J45_11645; acrylate reductase cytochrome subunit: K0J45_01410, K0J45_11635.
3'-Phosphoadenylyl sulfate <=> Adenylyl sulfate. 3'-Phosphoadenylyl sulfate + H2O <=> Adenylyl sulfate + Orthophosphate (R00508, EC 3.1.3.7). Catalysed by 3'(2'), 5'-bisphosphate nucleotidase: cysQ (K0J45_00650), cysQ (K0J45_07120).
O-Succinyl-L-homoserine + Hydrogen sulfide <=> L-Homocysteine + Succinate (R01288, EC 2.5.1.48). Catalysed by cystathionine gamma-synthase: metB (K0J45_02650).
Thiosulfate <=> Sulfite. Thiosulfate + Cyanide ion <=> Sulfite + Thiocyanate (R01931, EC 2.8.1.1). Catalysed by thiosulfate/3-mercaptopyruvate sulfurtransferase: K0J45_04905; thiosulfate sulfurtransferase: glpE (K0J45_19015); thiosulfate sulfurtransferase: K0J45_12560, K0J45_18100.
Thiosulfate <=> Hydrogen sulfide. Thiosulfate + Menaquinol <=> Sulfite + Hydrogen sulfide + Menaquinone (R10149, EC 1.8.5.5). Catalysed by thiosulfate reductase / polysulfide reductase chain A: phsA (K0J45_03100).
Thiosulfate <=> Tetrathionate. Tetrathionate + 2 e- <=> 2 Thiosulfate (R10150). Catalysed by tetrathionate reductase subunit A: ttrA (K0J45_01285), ttrA (K0J45_16640); tetrathionate reductase subunit B: K0J45_01280, K0J45_16645.
D-Glucose 1-phosphate <=> UDP-glucose. UTP + D-Glucose 1-phosphate <=> Diphosphate + UDP-glucose (R00289, EC 2.7.7.9). Catalysed by UTP--glucose-1-phosphate uridylyltransferase: galU (K0J45_07005), galU (K0J45_07155).
UDP-glucose <=> UDP-glucuronate. UDP-glucose + H2O + 2 NAD+ <=> UDP-glucuronate + 2 NADH + 2 H+ (R00286, EC 1.1.1.22). Catalysed by UDPglucose 6-dehydrogenase: K0J45_06995.
O-Phospho-L-serine <=> L-Serine. O-Phospho-L-serine + H2O <=> L-Serine + Orthophosphate (R00582, EC 3.1.3.3). Catalysed by phosphoserine phosphatase: serB (K0J45_14425).
(R)-Lactate <=> Pyruvate. (R)-Lactate + NAD+ <=> Pyruvate + NADH + H+ (R00704, EC 1.1.1.28). Catalysed by D-lactate dehydrogenase: K0J45_04020.
Ethanol <=> Acetaldehyde. Ethanol + NAD+ <=> Acetaldehyde + NADH + H+ (R00754, EC 1.1.1.1). Catalysed by S-(hydroxymethyl)glutathione dehydrogenase / alcohol dehydrogenase: K0J45_07825; acetaldehyde dehydrogenase / alcohol dehydrogenase: adhE; alcohol dehydrogenase: yiaY (K0J45_05845).
D-Fructose 1-phosphate <=> Glycerone phosphate. D-Fructose 1-phosphate <=> Glycerone phosphate + D-Glyceraldehyde (R02568, EC 4.1.2.13). Catalysed by fructose-bisphosphate aldolase, class II: fba.
alpha-D-Glucose <=> beta-D-Glucose (R01602, EC 5.1.3.3). Catalysed by aldose 1-epimerase: K0J45_16760.
D-Glucose 1-phosphate <=> alpha-D-Glucose 6-phosphate (R00959, EC 5.4.2.2). Catalysed by phosphoglucomutase: pgm (K0J45_09820).
Butanal <=> Butanoyl-CoA. Butanal + CoA + NAD+ <=> Butanoyl-CoA + NADH + H+ (R01172, EC 1.2.1.10). Catalysed by acetaldehyde dehydrogenase / alcohol dehydrogenase: adhE.
Butanoyl-CoA <=> Crotonoyl-CoA. Butanoyl-CoA + NAD+ <=> Crotonoyl-CoA + NADH + H+ (R01171, EC 1.3.1.44). Catalysed by enoyl-[acyl-carrier protein] reductase / trans-2-enoyl-CoA reductase (NAD+): K0J45_12870.
Benzoyl phosphate <=> Benzoate. Benzoyl phosphate + H2O <=> Benzoate + Orthophosphate (R01421, EC 3.6.1.7). Catalysed by acylphosphatase: K0J45_08270.
Pyridoxamine <=> Pyridoxal. Pyridoxamine + H2O + Oxygen <=> Pyridoxal + Ammonia + Hydrogen peroxide (R01710, EC 1.4.3.5). Catalysed by pyridoxamine 5'-phosphate oxidase: pdxH (K0J45_08240).
Pyridoxine <=> Pyridoxal. Pyridoxine + Oxygen <=> Pyridoxal + Hydrogen peroxide (R01711, EC 1.4.3.5). Catalysed by pyridoxamine 5'-phosphate oxidase: pdxH.
L-Homoserine <=> O-Phospho-L-homoserine. ATP + L-Homoserine <=> ADP + O-Phospho-L-homoserine (R01771, EC 2.7.1.39). Catalysed by homoserine kinase: thrB (K0J45_05395).
O-Phospho-L-homoserine <=> L-Threonine. O-Phospho-L-homoserine + H2O <=> L-Threonine + Orthophosphate (R01466, EC 4.2.3.1). Catalysed by threonine synthase: thrC (K0J45_05400).
L-Threonine <=> Glycine. L-Threonine <=> Glycine + Acetaldehyde (R00751, EC 4.1.2.48). Catalysed by threonine aldolase: ltaE (K0J45_05790).
L-Homoserine <=> L-Aspartate 4-semialdehyde. L-Homoserine + NAD+ <=> L-Aspartate 4-semialdehyde + NADH + H+ (R01773, EC 1.1.1.3). Catalysed by bifunctional aspartokinase / homoserine dehydrogenase 1: thrA; bifunctional aspartokinase / homoserine dehydrogenase 2: K0J45_02655.
L-Homoserine <=> L-Aspartate 4-semialdehyde. L-Homoserine + NADP+ <=> L-Aspartate 4-semialdehyde + NADPH + H+ (R01775, EC 1.1.1.3). Catalysed by bifunctional aspartokinase / homoserine dehydrogenase 1: thrA; bifunctional aspartokinase / homoserine dehydrogenase 2: K0J45_02655.
L-Homoserine <=> O-Succinyl-L-homoserine. Succinyl-CoA + L-Homoserine <=> CoA + O-Succinyl-L-homoserine (R01777, EC 2.3.1.46). Catalysed by homoserine O-succinyltransferase/O-acetyltransferase: metA (K0J45_13125).
Trimethylamine N-oxide <=> Trimethylamine. Trimethylamine + 2 Ferricytochrome c + H2O <=> Trimethylamine N-oxide + 2 Ferrocytochrome c + 2 H+ (R02560, EC 1.7.2.3). Catalysed by trimethylamine-N-oxide reductase (cytochrome c): torA (K0J45_14365).
N-Succinyl-LL-2,6-diaminoheptanedioate <=> LL-2,6-Diaminoheptanedioate. N-Succinyl-LL-2,6-diaminoheptanedioate + H2O <=> Succinate + LL-2,6-Diaminoheptanedioate (R02734, EC 3.5.1.18). Catalysed by succinyl-diaminopimelate desuccinylase: dapE (K0J45_09500), dapE (K0J45_14340).
LL-2,6-Diaminoheptanedioate <=> meso-2,6-Diaminoheptanedioate (R02735, EC 5.1.1.7). Catalysed by diaminopimelate epimerase: dapF (K0J45_01670).
meso-2,6-Diaminoheptanedioate <=> L-Lysine. meso-2,6-Diaminoheptanedioate <=> L-Lysine + CO2 (R00451, EC 4.1.1.20). Catalysed by diaminopimelate decarboxylase: lysA (K0J45_01665).
2-Carboxy-2,5-dihydro-5-oxofuran-2-acetate <=> 2-Oxo-2,3-dihydrofuran-5-acetate. 2-Carboxy-2,5-dihydro-5-oxofuran-2-acetate <=> 2-Oxo-2,3-dihydrofuran-5-acetate + CO2 (R03470, EC 4.1.1.44). Catalysed by 4-carboxymuconolactone decarboxylase: pcaC (K0J45_14025).
3-Hydroxy-3-(4-methylpent-3-en-1-yl)glutaryl-CoA <=> 7-Methyl-3-oxo-6-octenoyl-CoA. 3-Hydroxy-3-(4-methylpent-3-en-1-yl)glutaryl-CoA <=> 7-Methyl-3-oxo-6-octenoyl-CoA + Acetate (R08090, EC 4.1.3.4). Catalysed by hydroxymethylglutaryl-CoA lyase: K0J45_13245.
7-Methyl-3-oxo-6-octenoyl-CoA <=> 5-Methylhex-4-enoyl-CoA + Acetyl-CoA. 7-Methyl-3-oxo-6-octenoyl-CoA + CoA <=> 5-Methylhex-4-enoyl-CoA + Acetyl-CoA (R08091, EC 2.3.1.16). Catalysed by acetyl-CoA acyltransferase: fadA, fadI, K0J45_14665.
(2E)-5-Methylhexa-2,4-dienoyl-CoA <=> 3-Hydroxy-5-methylhex-4-enoyl-CoA. (2E)-5-Methylhexa-2,4-dienoyl-CoA + H2O <=> 3-Hydroxy-5-methylhex-4-enoyl-CoA (R08093, EC 4.2.1.17). Catalysed by 3-hydroxyacyl-CoA dehydrogenase / enoyl-CoA hydratase / 3-hydroxybutyryl-CoA epimerase: fadJ; 3-hydroxyacyl-CoA dehydrogenase / enoyl-CoA hydratase / 3-hydroxybutyryl-CoA epimerase / enoyl-CoA isomerase: fadB.
3-Hydroxy-5-methylhex-4-enoyl-CoA <=> 5-Methyl-3-oxo-4-hexenoyl-CoA. 3-Hydroxy-5-methylhex-4-enoyl-CoA + NAD+ <=> 5-Methyl-3-oxo-4-hexenoyl-CoA + NADH + H+ (R08094, EC 1.1.1.35). Catalysed by 3-hydroxyacyl-CoA dehydrogenase / enoyl-CoA hydratase / 3-hydroxybutyryl-CoA epimerase: fadJ; 3-hydroxyacyl-CoA dehydrogenase / enoyl-CoA hydratase / 3-hydroxybutyryl-CoA epimerase / enoyl-CoA isomerase: fadB.
5-Methyl-3-oxo-4-hexenoyl-CoA <=> 3-Methylcrotonyl-CoA. 5-Methyl-3-oxo-4-hexenoyl-CoA + CoA <=> 3-Methylcrotonyl-CoA + Acetyl-CoA (R08095, EC 2.3.1.16). Catalysed by acetyl-CoA acyltransferase: fadA, fadI, K0J45_14665.
O-Phospho-L-serine <=> 3-Phosphonooxypyruvate. O-Phospho-L-serine + 2-Oxoglutarate <=> 3-Phosphonooxypyruvate + L-Glutamate (R04173, EC 2.6.1.52). Catalysed by phosphoserine aminotransferase: serC (K0J45_09965).
2,3,4,5-Tetrahydrodipicolinate <=> (2S,4S)-4-Hydroxy-2,3,4,5-tetrahydrodipicolinate. 2,3,4,5-Tetrahydrodipicolinate + NAD+ + H2O <=> (2S,4S)-4-Hydroxy-2,3,4,5-tetrahydrodipicolinate + NADH + H+ (R04198, EC 1.17.1.8). Catalysed by 4-hydroxy-tetrahydrodipicolinate reductase: dapB (K0J45_14585).
2,3,4,5-Tetrahydrodipicolinate <=> (2S,4S)-4-Hydroxy-2,3,4,5-tetrahydrodipicolinate. 2,3,4,5-Tetrahydrodipicolinate + NADP+ + H2O <=> (2S,4S)-4-Hydroxy-2,3,4,5-tetrahydrodipicolinate + NADPH + H+ (R04199, EC 1.17.1.8). Catalysed by 4-hydroxy-tetrahydrodipicolinate reductase: dapB.
Protoanemonin <=> cis-Acetylacrylate. Protoanemonin + H2O <=> cis-Acetylacrylate (R05510, EC 3.1.1.45). Catalysed by carboxymethylenebutenolidase: K0J45_04025.
2,3,4,5-Tetrahydrodipicolinate <=> N-Succinyl-2-L-amino-6-oxoheptanedioate. Succinyl-CoA + 2,3,4,5-Tetrahydrodipicolinate + H2O <=> CoA + N-Succinyl-2-L-amino-6-oxoheptanedioate (R04365, EC 2.3.1.117). Catalysed by 2,3,4,5-tetrahydropyridine-2,6-dicarboxylate N-succinyltransferase: dapD (K0J45_13560).
N-Succinyl-LL-2,6-diaminoheptanedioate <=> N-Succinyl-2-L-amino-6-oxoheptanedioate. N-Succinyl-LL-2,6-diaminoheptanedioate + 2-Oxoglutarate <=> N-Succinyl-2-L-amino-6-oxoheptanedioate + L-Glutamate (R04475, EC 2.6.1.17). Catalysed by acetylornithine/N-succinyldiaminopimelate aminotransferase: K0J45_02960.
cis-4-Carboxymethylenebut-2-en-4-olide <=> 2-Maleylacetate. cis-4-Carboxymethylenebut-2-en-4-olide + H2O <=> 2-Maleylacetate (R03893, EC 3.1.1.45). Catalysed by carboxymethylenebutenolidase: K0J45_04025.
trans-3-Chloro-2-propene-1-ol <=> trans-3-Chloroallyl aldehyde. trans-3-Chloro-2-propene-1-ol + NAD+ <=> trans-3-Chloroallyl aldehyde + NADH + H+ (R05233, EC 1.1.1.1). Catalysed by S-(hydroxymethyl)glutathione dehydrogenase / alcohol dehydrogenase: K0J45_07825; acetaldehyde dehydrogenase / alcohol dehydrogenase: adhE; alcohol dehydrogenase: yiaY.
cis-3-Chloro-2-propene-1-ol <=> cis-3-Chloroallyl aldehyde. cis-3-Chloro-2-propene-1-ol + NAD+ <=> cis-3-Chloroallyl aldehyde + NADH + H+ (R05234, EC 1.1.1.1). Catalysed by S-(hydroxymethyl)glutathione dehydrogenase / alcohol dehydrogenase: K0J45_07825; acetaldehyde dehydrogenase / alcohol dehydrogenase: adhE; alcohol dehydrogenase: yiaY.
Benzoylacetyl-CoA <=> Benzoyl-CoA. Benzoylacetyl-CoA + CoA <=> Benzoyl-CoA + Acetyl-CoA (R05506, EC 2.3.1.16). Catalysed by acetyl-CoA acyltransferase: fadA, fadI, K0J45_14665.
cis-2-Chloro-4-carboxymethylenebut-2-en-1,4-olide <=> 2-Chloromaleylacetate. cis-2-Chloro-4-carboxymethylenebut-2-en-1,4-olide + H2O <=> 2-Chloromaleylacetate (R05511, EC 3.1.1.45). Catalysed by carboxymethylenebutenolidase: K0J45_04025.
trans-4-Carboxymethylenebut-2-en-4-olide <=> 2-Maleylacetate. trans-4-Carboxymethylenebut-2-en-4-olide + H2O <=> 2-Maleylacetate (R06838, EC 3.1.1.45). Catalysed by carboxymethylenebutenolidase: K0J45_04025.
2,5-Dichloro-carboxymethylenebut-2-en-4-olide <=> 2,5-Dichloro-4-oxohex-2-enedioate. 2,5-Dichloro-carboxymethylenebut-2-en-4-olide + H2O <=> 2,5-Dichloro-4-oxohex-2-enedioate (R06835, EC 3.1.1.45). Catalysed by carboxymethylenebutenolidase: K0J45_04025.
1-Hydroxymethylnaphthalene <=> 1-Naphthaldehyde. 1-Hydroxymethylnaphthalene + NAD+ <=> 1-Naphthaldehyde + NADH + H+ (R06917, EC 1.1.1.1). Catalysed by S-(hydroxymethyl)glutathione dehydrogenase / alcohol dehydrogenase: K0J45_07825; acetaldehyde dehydrogenase / alcohol dehydrogenase: adhE; alcohol dehydrogenase: yiaY.
(2-Naphthyl)methanol <=> 2-Naphthaldehyde. (2-Naphthyl)methanol + NAD+ <=> 2-Naphthaldehyde + NADH + H+ (R06927, EC 1.1.1.1). Catalysed by S-(hydroxymethyl)glutathione dehydrogenase / alcohol dehydrogenase: K0J45_07825; acetaldehyde dehydrogenase / alcohol dehydrogenase: adhE; alcohol dehydrogenase: yiaY.
Trinitrotoluene <=> 4-Hydroxylamino-2,6-dinitrotoluene. Trinitrotoluene + 2 NADPH + 2 H+ <=> 4-Hydroxylamino-2,6-dinitrotoluene + 2 NADP+ + H2O (R08014, EC 1.-.-.-). Catalysed by nitroreductase / dihydropteridine reductase: nfsB (K0J45_03510); N-ethylmaleimide reductase: K0J45_02585, K0J45_15910.
Trinitrotoluene <=> 4-Hydroxylamino-2,6-dinitrotoluene. Trinitrotoluene + 2 NADH + 2 H+ <=> 4-Hydroxylamino-2,6-dinitrotoluene + 2 NAD+ + H2O (R08017, EC 1.-.-.-). Catalysed by nitroreductase / dihydropteridine reductase: nfsB; N-ethylmaleimide reductase: K0J45_02585, K0J45_15910.
Trinitrotoluene <=> 2-Hydroxylamino-4,6-dinitrotoluene. Trinitrotoluene + 2 NADH + 2 H+ <=> 2-Hydroxylamino-4,6-dinitrotoluene + 2 NAD+ + H2O (R08042, EC 1.-.-.-). Catalysed by nitroreductase / dihydropteridine reductase: nfsB; N-ethylmaleimide reductase: K0J45_02585, K0J45_15910.
5-Fluoromuconolactone <=> 2-Maleylacetate. 5-Fluoromuconolactone + H2O <=> 2-Maleylacetate + Hydrofluoric acid (R08120, EC 3.1.1.45). Catalysed by carboxymethylenebutenolidase: K0J45_04025.
4-Fluoromuconolactone <=> 2-Maleylacetate. 4-Fluoromuconolactone + H2O <=> 2-Maleylacetate + Hydrofluoric acid (R08121, EC 3.1.1.45). Catalysed by carboxymethylenebutenolidase: K0J45_04025.
2,3,5-Trichlorodienelactone <=> 2,3,5-Trichloromaleylacetate. 2,3,5-Trichlorodienelactone + H2O <=> 2,3,5-Trichloromaleylacetate (R09136, EC 3.1.1.45). Catalysed by carboxymethylenebutenolidase: K0J45_04025.
3-Chloro-2-methyldienelactone <=> 3-Chloro-2-methylmaleylacetate. 3-Chloro-2-methyldienelactone + H2O <=> 3-Chloro-2-methylmaleylacetate (R09220, EC 3.1.1.45). Catalysed by carboxymethylenebutenolidase: K0J45_04025.
2-Chloro-5-methyl-cis-dienelactone <=> 2-Chloro-5-methylmaleylacetate. 2-Chloro-5-methyl-cis-dienelactone + H2O <=> 2-Chloro-5-methylmaleylacetate (R09222, EC 3.1.1.45). Catalysed by carboxymethylenebutenolidase: K0J45_04025.
3,24-Dioxocholest-4-en-26-oyl-CoA <=> 3-Oxochol-4-en-24-oyl-CoA. 3,24-Dioxocholest-4-en-26-oyl-CoA + CoA <=> 3-Oxochol-4-en-24-oyl-CoA + Propanoyl-CoA (R13467, EC 2.3.1.16). Catalysed by acetyl-CoA acyltransferase: fadA, fadI, K0J45_14665.
3,22-Dioxochol-4-en-24-oyl-CoA <=> 3-Oxopregnene-20-carboxyl-CoA. 3,22-Dioxochol-4-en-24-oyl-CoA + CoA <=> 3-Oxopregnene-20-carboxyl-CoA + Acetyl-CoA (R13471, EC 2.3.1.16). Catalysed by acetyl-CoA acyltransferase: fadA, fadI, K0J45_14665.
3-[(3aS,4S,5R,7aS)-5-Hydroxy-7a-methyl-1-oxooctahydro-1H-inden-4-yl]-3-oxopropanoyl-CoA <=> (3aS,4S,5R,7aS)-5-Hydroxy-7a-methyl-1-oxooctahydro-1H-indene-4-carboxyl-CoA + Acetyl-CoA. 3-[(3aS,4S,5R,7aS)-5-Hydroxy-7a-methyl-1-oxooctahydro-1H-inden-4-yl]-3-oxopropanoyl-CoA + CoA <=> (3aS,4S,5R,7aS)-5-Hydroxy-7a-methyl-1-oxooctahydro-1H-indene-4-carboxyl-CoA + Acetyl-CoA (R13479, EC 2.3.1.16). Catalysed by acetyl-CoA acyltransferase: fadA, fadI, K0J45_14665.
9-Carboxy-6-methyl-3,7-dioxononanoyl-CoA <=> 7-Carboxy-4-methyl-5-oxoheptanoyl-CoA. 9-Carboxy-6-methyl-3,7-dioxononanoyl-CoA + CoA <=> 7-Carboxy-4-methyl-5-oxoheptanoyl-CoA + Acetyl-CoA (R13483, EC 2.3.1.16). Catalysed by acetyl-CoA acyltransferase: fadA, fadI, K0J45_14665.

Other genes on the map
torC (K0J45_14360): pentaheme c-type cytochrome TorC [K03532]
torD (K0J45_14370): molecular chaperone TorD [K03533]
fdx (K0J45_11795): ISC system 2Fe-2S type ferredoxin [K04755]

Modules complete in this genome
Pentose phosphate pathway (Pentose phosphate cycle) (M00004)
Pentose phosphate pathway, oxidative phase, glucose-6P => ribulose-5P (M00006)
Pentose phosphate pathway, non-oxidative phase, fructose-6P => ribose-5P (M00007)
Entner-Doudoroff pathway, glucose-6P => glyceraldehyde-3P + pyruvate (M00008)
Assimilatory sulfate reduction, sulfate => H2S (M00176)
Phosphate acetyltransferase-acetate kinase pathway, acetyl-CoA => acetate (M00579)
CAM (Crassulacean acid metabolism), dark (M00168)
Methylcitrate cycle (M00982)
